C5-Branched dibasic acid metabolism in Escherichia coli O78:H11 (strain H10407 / ETEC)
Subsystem of Path2Models BMID000000142132, a genome-scale metabolic model of Escherichia coli O78:H11 (strain H10407 / ETEC). It holds 5 reactions and 11 genes.
The model assigns no subsystems; reactions are grouped by the KEGG pathway of their KEGG reaction, so a group may be only a fragment of its pathway. Arrows are two-way because the pipeline did not curate directions.

- H2O + citraconate(2-) <=> D-erythro-3-methylmalate(2-) in the intracellular. R03898 (EC 4.2.1.35), encoded by ETEC_0070 or ETEC_0071.
- NADH(2-) + CO(2) + 2-oxobutanoate <=> D-erythro-3-methylmalate(2-) + NAD(+) in the intracellular. (2R,3S)-3-methylmalate:NAD+ oxidoreductase (EC 1.1.1.85, 1.1.1.n5), encoded by ETEC_0072.
- H2O + citraconate(2-) <=> D-citramalate(2-) in the intracellular. (R)-2-Methylmalate hydro-lyase (EC 4.2.1.35), encoded by ETEC_0070 or ETEC_0071.
- H(+) + 2 pyruvate <=> CO(2) + 2-acetyllactate in the intracellular. pyruvate:pyruvate acetaldehydetransferase (decarboxylating) (EC 2.2.1.6, 4.1.3.18), encoded by ETEC_0076 or ETEC_0077 or ETEC_3964 or ETEC_3965 or ETEC_4051 or ETEC_4052.
- CoA + itaconate(2-) + ATP <=> itaconyl-CoA(5-) + ADP + phosphate in the intracellular. Itaconate:CoA ligase (ADP-forming) (EC 6.2.1.5), encoded by ETEC_0738 or ETEC_0739.

Genes: ETEC_0070, ETEC_0071, ETEC_0072, ETEC_0076, ETEC_0077, ETEC_3964, ETEC_3965, ETEC_4051, ETEC_4052, ETEC_0738, ETEC_0739